Terpenoid backbone biosynthesis in Staphylococcus aureus subsp aureus 58 424
Subsystem of AGORA2 Staphylococcus aureus subsp aureus 58 424, a genome-scale metabolic model of Staphylococcus aureus subsp aureus 58 424, version 2.01. It holds 7 reactions and 5 genes.

- 2-trans,6-trans,10-trans-geranylgeranyl diphosphate(3-) + Isopentenyl diphosphate → all-trans-Pentaprenyl diphosphate + Diphosphate in the cytosol. geranylgeranyltranstransferase (EC 2.5.1.81), encoded by SCAG_RS15000 or SCAG_RS15010. MetaNetX MNXR71442.
- Isopentenyl diphosphate + all-trans-Pentaprenyl diphosphate → all-trans-Hexaprenyl diphosphate + Diphosphate in the cytosol. trans-pentaprenyltranstransferase (EC 2.5.1.90), encoded by SCAG_RS15000 or SCAG_RS15010. MetaNetX MNXR74519.
- all-trans-Hexaprenyl diphosphate + Isopentenyl diphosphate → all-trans-Heptaprenyl diphosphate + Diphosphate in the cytosol. trans-hexaprenyltranstransferase (EC 2.5.1.30), encoded by SCAG_RS15010 and SCAG_RS15000. MetaNetX MNXR69238.
- all-trans-Heptaprenyl diphosphate + Isopentenyl diphosphate → all-trans-Octaprenyl diphosphate + Diphosphate in the cytosol. all-trans-Heptaprenyltransferase (EC 2.5.1.90), no gene assigned. MetaNetX MNXR74518.
- 2-C-methyl-D-erythritol 4-phosphate + CTP + H+ → 4-(cytidine 5-diphospho)-2-C-methyl-D-erythritol + Diphosphate in the cytosol. 2-C-methyl-D-erythritol 4-phosphate cytidylyltransferase (EC 2.7.7.60), encoded by SCAG_RS09480 or SCAG_RS09500. MetaNetX MNXR69431.
- 4-(cytidine 5-diphospho)-2-C-methyl-D-erythritol + ATP → 2-phospho-4-(cytidine 5-diphospho)-2-C-methyl-D-erythritol + ADP + H+ in the cytosol. 4-(cytidine 5-diphospho)-2-C-methyl-D-erythritol kinase (EC 2.7.1.148), encoded by SCAG_RS10525. MetaNetX MNXR1102.
- Farnesyl diphosphate + 4 Isopentenyl diphosphate → all-trans-Heptaprenyl diphosphate + 4 Diphosphate in the cytosol. prenyl transferase (EC 2.5.1.30), no gene assigned.

Genes: SCAG_RS10525, SCAG_RS15000, SCAG_RS15010, SCAG_RS09480, SCAG_RS09500